De Novo Triacylglycerol Biosynthesis TG(14:0/20:3(5Z,8Z,11Z)/24:0) (SMP0064244, PW065254)

Organism: Mus musculus
Category: Metabolite Pathway / Metabolic
Propagated by homology from SMP0016524

Summary:
A triglyceride (TG, triacylglycerol, TAG, or triacylglyceride) is an ester derived from glycerol and three fatty acids. Triglycerides are the main constituents of body fat in humans and other animals, as well as vegetable fat. They are also present in the blood to enable the bidirectional transference of adipose fat and blood glucose from the liver, and are a major component of human skin oils (Wikipedia). De novo biosynthesis of triglycerides is also known as the phosphatidic acid pathway, and it is mainly associated with the liver and adipose tissue. All membrane-localized enzymes are coloured dark green in the image. First, dihydroxyacetone phosphate (or glycerone phosphate) from glycolysis is used by the cytosolic enzyme glycerol-3-phosphate dehydrogenase [NAD(+)] to synthesize sn-glycerol 3-phosphate. Second, the mitochondrial outer membrane enzyme glycerol-3-phosphate acyltransferase esterifies an acyl-group to the sn-1 position of sn-glycerol 3-phosphate to form 1-acyl-sn-glycerol 3-phosphate (lysophosphatidic acid or LPA). The next three steps are localized to the endoplasmic reticulum membrane. The enzyme 1-acyl-sn-glycerol-3-phosphate acyltransferase converts LPA into phosphatidic acid (1,2-diacyl-sn-glycerol 3-phosphate) by esterifying an acyl-group to the sn-2 position of the glycerol backbone. Next, magnesium-dependent phosphatidate phosphatase catalyzes the conversion of phosphatidic acid into diacylglycerol. Last, the enzyme diacylglycerol O-acyltransferase synthesizes triacylglycerol from diacylglycerol and a fatty acyl-CoA.

Reactions:
1. NADH + Dihydroxyacetone phosphate + Hydrogen Ion => NAD + Glycerol 3-phosphate; catalysed by Glycerol-3-phosphate dehydrogenase [NAD(+)], cytoplasmic (Gpd1)
2. Tetradecanoyl-CoA + Glycerol 3-phosphate => Coenzyme A + LPA(14:0/0:0); catalysed by Glycerol-3-phosphate acyltransferase 1, mitochondrial (Gpam)
3. Transport: LPA(14:0/0:0) [Mitochondrial Outer Membrane] => LPA(14:0/0:0) [Endoplasmic Reticulum Membrane]
4. LPA(14:0/0:0) + Meadoyl-CoA => Coenzyme A + PA(14:0/20:3(5Z,8Z,11Z)); catalysed by 1-acyl-sn-glycerol-3-phosphate acyltransferase beta (Agpat2)
5. Water + PA(14:0/20:3(5Z,8Z,11Z)) => DG(14:0/20:3(5Z,8Z,11Z)/0:0) + Phosphate; catalysed by Phosphatidate phosphatase LPIN1 (Lpin1)
6. Tetracosanoyl-CoA + DG(14:0/20:3(5Z,8Z,11Z)/0:0) => Coenzyme A + TG(14:0/20:3(5Z,8Z,11Z)/24:0); catalysed by Diacylglycerol O-acyltransferase 1 (Dgat1)

Linked pathways:
Glycolysis via Dihydroxyacetone phosphate

Proteins:
Diacylglycerol O-acyltransferase 1 (Dgat1, Q9Z2A7); Glycerol-3-phosphate acyltransferase 1, mitochondrial (Gpam, Q61586); Phosphatidate phosphatase LPIN1 (Lpin1, Q91ZP3); 1-acyl-sn-glycerol-3-phosphate acyltransferase beta (Agpat2, Q8K3K7); Glycerol-3-phosphate dehydrogenase [NAD(+)], cytoplasmic (Gpd1, P13707)

Metabolites:
Coenzyme A; DG(14:0/20:3(5Z,8Z,11Z)/0:0); Dihydroxyacetone phosphate; Glycerol 3-phosphate; Hydrogen Ion; LPA(14:0/0:0); Meadoyl-CoA; NAD; NADH; PA(14:0/20:3(5Z,8Z,11Z)); Phosphate; TG(14:0/20:3(5Z,8Z,11Z)/24:0); Tetracosanoyl-CoA; Tetradecanoyl-CoA; Water

References:
PMID 8944226, PMID 3027100, PMID 3755721, PMID 3015943, PMID 11792863, PMID 11138012, PMID 16141072